L-lactaldehyde degradation (anaerobic) in an organism or community that the file does not name
Subsystem of SRR22360846_bin.1 (ParkinsonLab/Chicken_microbiome), a genome-scale metabolic model of an organism or community that the file does not name. It holds 4 reactions and 1 gene.

1. 1,2-Ethanediol:NAD+ oxidoreductase, EC 1.1.1.77
   NAD + 1,2-Ethanediol ⇌ H+ + NADH + Glycolaldehyde  (cytosol)
   Genes: k141_73194_14864_13722

2. Propane-1,2-diol:NAD+ oxidoreductase, EC 1.1.1.77
   NAD + 1,2-Propanediol ⇌ H+ + NADH + L-Lactaldehyde  (cytosol)
   Genes: k141_73194_14864_13722

3. (S)-Propane-1,2-diol:NAD+ oxidoreductase, EC 1.1.1.77
   NAD + (2S)-propane-1,2-diol ⇌ H+ + NADH + L-Lactaldehyde  (cytosol)
   Genes: k141_73194_14864_13722

4. (R)-Propane-1,2-diol:NAD+ oxidoreductase, EC 1.1.1.77
   NAD + (R)-1,2-Propanediol ⇌ H+ + NADH + D-Lactaldehyde  (cytosol)
   Genes: k141_73194_14864_13722